(Kdo)2-lipid A biosynthesis I (Brucella) in an organism or community that the file does not name
Subsystem of bin_006 (David-Lee86/min-com-choc), a genome-scale metabolic model of an organism or community that the file does not name. It holds 4 reactions and 6 genes.

1. RXN2B4Q-66
   a 27-hydroxyoctacosanoyl-[acp] + α-Kdo-(2->4)-α-Kdo-(2→6)-lipid IVA (Brucella) → α-Kdo-(2->4)-α-Kdo-(2->6)-(27-hydroxyoctacosanoyl)-lipid IVA (Brucella) + a soluble [acyl-carrier protein]  (cytosol)
   Genes: (bin_006_contig63_256175_256354_+) or (bin_006_contig33_439458_440381_-) or (bin_006_contig63_255944_256099_+) or (bin_006_contig63_256344_256760_+)

2. RXN2B4Q-56
   a palmitoyl-[acp] + α-Kdo-(2->4)-α-Kdo-(2→6)-lipid IVA (Brucella) → α-Kdo-(2->4)-α-Kdo-(2->6)-(palmitoyl)-lipid IVA (Brucella) + a soluble [acyl-carrier protein]  (cytosol)
   Genes: (bin_006_contig63_256175_256354_+) or (bin_006_contig33_439458_440381_-) or (bin_006_contig63_255944_256099_+) or (bin_006_contig63_256344_256760_+)

3. RXN2B4Q-57
   a palmitoyl-[acp] + α-Kdo-(2->4)-α-Kdo-(2->6)-(palmitoyl)-lipid IVA (Brucella) → α-Kdo-(2->4)-α-Kdo-(2->6)-(palmitoyl)2-lipid IVA (Brucella) + a soluble [acyl-carrier protein]  (cytosol)
   Genes: (bin_006_contig9_10316_11017_-) or (bin_006_contig9_10056_10307_-)

4. RXN2B4Q-58
   a palmitoyl-[acp] + α-Kdo-(2->4)-α-Kdo-(2->6)-(palmitoyl)2-lipid IVA (Brucella) → α-Kdo-(2->4)-α-Kdo-(2->6)-lipid A (Brucella) + a soluble [acyl-carrier protein]  (cytosol)
   Genes: (bin_006_contig9_10316_11017_-) or (bin_006_contig9_10056_10307_-)

Genes: bin_006_contig9_10316_11017_-, bin_006_contig9_10056_10307_-, bin_006_contig63_256175_256354_+, bin_006_contig33_439458_440381_-, bin_006_contig63_255944_256099_+, bin_006_contig63_256344_256760_+